Cardiolipin Biosynthesis CL(10:0/15:1(9Z)/23:1(11Z)/24:1(11Z)) (PW005158)

Organism: Saccharomyces cerevisiae S288C
Source: YMDB

Reactions of these enzymes among the pathway's metabolites:
1. PA(10:0/15:1(9Z)) + Hydrogen Ion + Cytidine triphosphate => Pyrophosphate + CDP-DG(10:0/15:1(9Z)); enzyme: Phosphatidate cytidylyltransferase (CDS1), Phosphatidate cytidylyltransferase, mitochondrial (TAM41)
2. CDP-DG(10:0/15:1(9Z)) + Glycerol 3-phosphate => PGP(16:0/16:0) + Hydrogen Ion + Cytidine monophosphate; enzyme: CDP-diacylglycerol--glycerol-3-phosphate 3-phosphatidyltransferase (PGS1)
3. PGP(16:0/16:0) + water => phosphate + PG(16:0/16:0); enzyme: Phosphatidylglycerophosphatase GEP4, mitochondrial (GEP4)
4. PG(16:0/16:0) + CDP-DG(23:1(11Z)/24:1(11Z)) => Cytidine monophosphate + Hydrogen Ion + CL(10:0/15:1(9Z)/23:1(11Z)/24:1(11Z)); enzyme: Cardiolipin synthase (CRD1)
5. CL(10:0/15:1(9Z)/23:1(11Z)/24:1(11Z)) => 1-MLCL(0:0/16:0/16:0/16:0); enzyme: Cld1p (N1P9W4)
6. 2-MLCL(16:0/16:0/16:0/0:0) => CL(10:0/15:1(9Z)/23:1(11Z)/24:1(11Z)); enzyme: Taz1p (N1NWI7)

Proteins:
Probable 1-acyl-sn-glycerol-3-phosphate acyltransferase (SLC1, YDL052C, P33333); Glycerol-3-phosphate O-acyltransferase 1 (GPT1, YBL011W, P32784); Glycerol-3-phosphate O-acyltransferase 2 (GPT2, YKR067W, P36148); Lysophospholipid acyltransferase (ALE1, YOR175C, Q08548); CDP-diacylglycerol--glycerol-3-phosphate 3-phosphatidyltransferase (PGS1, YCL004W, P25578); Phosphatidate cytidylyltransferase (CDS1, YBR029C, P38221); Cardiolipin synthase (CRD1, YDL142C, Q07560); Lipase 5 (TGL5, YOR081C, Q12043); Lipase 4 (TGL4, YKR089C, P36165); Phosphatidylglycerophosphatase GEP4, mitochondrial (GEP4, YHR100C, P38812); Taz1p (N1NWI7); Cld1p (N1P9W4); Mitochondrial distribution and morphology protein 35 (MDM35, YKL053C-A, O60200); Mitochondrial distribution and morphology protein 10 (MDM10, YAL010C, P18409); Maintenance of mitochondrial morphology protein 1 (MMM1, YLL006W, P41800); Mitochondrial distribution and morphology protein 34 (MDM34, YGL219C, P53083); Phosphatidate cytidylyltransferase, mitochondrial (TAM41, YGR046W, P53230); Protein UPS1, mitochondrial (UPS1, YLR193C, Q05776); Lysophosphatidic acid:oleoyl-CoA acyltransferase 1 (LOA1, YPR139C, Q06508); Mitochondrial distribution and morphology protein 12 (MDM12, YOL009C, Q92328)

Metabolites:
Coenzyme A; Glycerol 3-phosphate; Pyrophosphate; LPA(16:0/0:0); Cytidine triphosphate; Palmityl-CoA; Dihydroxyacetone phosphate; Cytidine monophosphate; NADPH; NADP; hexadec-2-enoyl-CoA; palmitoyl-CoA; hydron; water; phosphate; PA(16:0/16:1(9Z)); CL(10:0/15:1(9Z)/23:1(11Z)/24:1(11Z)); 1-MLCL(0:0/16:0/16:0/16:0); 2-MLCL(16:0/16:0/16:0/0:0); CDP-DG(10:0/15:1(9Z)); CDP-DG(23:1(11Z)/24:1(11Z)); PA(10:0/15:1(9Z)); PGP(16:0/16:0); PG(16:0/16:0); Glycerone phosphate